AAA278I18 (joshamilton/Hamilton_acI_2017): Carotenoid biosynthesis
Organism: an organism or community that the file does not name
3 reactions and 1 gene.
The model file names no subsystems; reactions are grouped by the subsystem or pathway that their identifiers have in BiGG, VMH, KEGG or MetaCyc, so a group may be only a fragment of its pathway.

1. Geranylgeranyl-diphosphate:geranylgeranyl-diphosphate, EC 2.5.1.32, 2.5.1.99
   2 Geranylgeranyl diphosphate → Prephytoene diphosphate  (cytosol)
   Genes: AAA278I18_CDS_1902

2. prephytoene diphosphate:geranylgeranyl-diphosphate, EC 2.5.1.32
   Prephytoene diphosphate → Phytoene  (cytosol)
   Genes: AAA278I18_CDS_1902

3. prephytoene diphosphate:geranylgeranyl-diphosphate, EC 2.5.1.32
   Prephytoene diphosphate → 15-cis-Phytoene  (cytosol)
   Genes: AAA278I18_CDS_1902